One subsystem of Path2Models BMID000000142535, a genome-scale metabolic model of Chlamydia trachomatis E/SW3: 12 reactions and 21 genes.
The model assigns no subsystems; reactions are grouped by the KEGG pathway of their KEGG reaction, so a group may be only a fragment of its pathway. Arrows are two-way because the pipeline did not curate directions.

1. CDP-diacylglycerol:L-serine 3-phosphatidyltransferase, EC 2.7.8.8
   H(+) + CMP + 3-sn-phosphatidyl-L-serine ⇌ a CDP-diacylglycerol + L-serine  (intracellular)
   Genes: ESW3_8411 or MetaCyc_GJU4_879_MONOMER

2. CTP:phosphatidate cytidyltransferase, EC 2.7.7.41
   H(+) + diphosphate(3-) + a CDP-diacylglycerol ⇌ H(+) + a 1,2-diacylglycerol-3-phosphate + CTP(3-)  (intracellular)
   Genes: ESW3_4601 or MetaCyc_GJU4_478_MONOMER

3. acyl-CoA:1-acyl-sn-glycerol-3-phosphate 2-O-acyltransferase, EC 2.3.1.51
   a 1,2-diacylglycerol-3-phosphate + CoA ⇌ 1-acyl-sn-glycerol 3-phosphate + acyl-CoA  (intracellular)
   Genes: ESW3_4621 or ESW3_7871 or MetaCyc_GJU4_480_MONOMER or MetaCyc_GJU4_824_MONOMER

4. acyl-CoA:sn-glycerol-3-phosphate 1-O-acyltransferase, EC 2.3.1.15
   CoA + 1-acyl-sn-glycerol 3-phosphate ⇌ acyl-CoA + sn-glycerol 3-phosphate(2-)  (intracellular)
   Genes: ESW3_8201 or ESW3_8251 or MetaCyc_GJU4_858_MONOMER

5. sn-Glycerol-3-phosphate:NAD+ 2-oxidoreductase, EC 1.1.1.261, 1.1.1.8, 1.1.1.94
   H(+) + NADH(2-) + glycerone phosphate ⇌ sn-glycerol 3-phosphate(2-) + NAD(+)  (intracellular)
   Genes: ESW3_7261

6. sn-Glycerol-3-phosphate:NADP+ 2-oxidoreductase, EC 1.1.1.261, 1.1.1.94
   H(+) + NADPH + glycerone phosphate ⇌ NADP(+) + sn-glycerol 3-phosphate(2-)  (intracellular)
   Genes: ESW3_7261 or MetaCyc_GJU4_755_MONOMER

7. CDP-diacylglycerol:sn-glycerol-3-phosphate 3-phosphatidyltransferase, EC 2.7.8.5
   H(+) + CMP + 3-(3-sn-phosphatidyl)-sn-glycerol 1-phosphate ⇌ a CDP-diacylglycerol + sn-glycerol 3-phosphate(2-)  (intracellular)
   Genes: ESW3_5051 or ESW3_8101 or MetaCyc_GJU4_526_MONOMER or MetaCyc_GJU4_847_MONOMER

8. Phosphatidylglycerophosphate phosphohydrolase, EC 3.1.3.27
   H2O + 3-(3-sn-phosphatidyl)-sn-glycerol 1-phosphate ⇌ sn-glycerol 3-phosphate(2-) + phosphate  (intracellular)

9. Phosphatidylcholine phosphatidohydrolase, EC 3.1.4.4
   H(+) + a 1,2-diacylglycerol-3-phosphate + choline ⇌ a 1,2-diacyl-sn-glycero-3-phosphocholine + H2O  (intracellular)
   Genes: MetaCyc_GJU4_298_MONOMER

10. L-1-phosphatidylethanolamine:L-serine phosphatidyltransferase, EC 2.7.8.29
   ethanolamine + 3-sn-phosphatidyl-L-serine ⇌ sn-glycero-3-phosphoethanolamine zwitterion + L-serine  (intracellular)
   Genes: ESW3_7111

11. Phsophatidyl-L-serine carboxy-lyase, EC 4.1.1.65
   H(+) + 3-sn-phosphatidyl-L-serine ⇌ CO(2) + sn-glycero-3-phosphoethanolamine zwitterion  (intracellular)
   Genes: ESW3_7111 or MetaCyc_GJU4_739_MONOMER

12. 2-Acyl-sn-glycero-3-phosphoethanolamine O-acyltransferase, EC 2.3.1.40
   2-acyl-sn-glycero-3-phosphoethanolamine + acyl-[acyl-carrier protein] ⇌ sn-glycero-3-phosphoethanolamine zwitterion + holo-[acyl-carrier protein]  (intracellular)
   Genes: MetaCyc_GJU4_825_MONOMER

Subsystem: Glycerophospholipid metabolism